One subsystem of Path2Models BMID000000142776, a genome-scale metabolic model of Taylorella equigenitalis ATCC 35865: 5 reactions and 7 genes.
The model assigns no subsystems; reactions are grouped by the KEGG pathway of their KEGG reaction, so a group may be only a fragment of its pathway. Arrows are two-way because the pipeline did not curate directions.

reaction | equation | compartment | EC | gene rule | PMID
R03898 | H2O + citraconate(2-) <-> D-erythro-3-methylmalate(2-) | intracellular | 4.2.1.35 | KUI_0877 or KUI_0878 | -
(2R,3S)-3-methylmalate:NAD+ oxidoreductase | NADH(2-) + CO(2) + 2-oxobutanoate <-> D-erythro-3-methylmalate(2-) + NAD(+) | intracellular | 1.1.1.85, 1.1.1.n5 | KUI_0876 | -
(R)-2-Methylmalate hydro-lyase | H2O + citraconate(2-) <-> D-citramalate(2-) | intracellular | 4.2.1.35 | KUI_0877 or KUI_0878 | -
pyruvate:pyruvate acetaldehydetransferase (decarboxylating) | H(+) + 2 pyruvate <-> CO(2) + 2-acetyllactate | intracellular | 2.2.1.6, 4.1.3.18 | KUI_1190 or KUI_1191 | -
Itaconate:CoA ligase (ADP-forming) | CoA + itaconate(2-) + ATP <-> itaconyl-CoA(5-) + ADP + phosphate | intracellular | 6.2.1.5 | KUI_0935 or KUI_0936 | -

Genes: KUI_0877, KUI_0878, KUI_0876, KUI_1190, KUI_1191, KUI_0935, KUI_0936

Subsystem: C5-Branched dibasic acid metabolism